Cardiolipin Biosynthesis CL(18:0/18:0/18:2(9Z,12Z)/20:1(11Z)) (SMP0099076, PW100099)

Organism: Drosophila melanogaster
Category: Metabolite Pathway / Metabolic

Description
Cardiolipin (CL) is an important component of the inner mitochondrial membrane where it constitutes about 20% of the total lipid composition. It is essential for the optimal function of numerous enzymes that are involved in mitochondrial energy metabolism (Wikipedia). Cardiolipin biosynthesis occurs mainly in the mitochondria, but there also exists an alternative synthesis route for CDP-diacylglycerol that takes place in the endoplasmic reticulum. This second route may supplement this pathway. All membrane-localized enzymes are coloured dark green in the image. First, dihydroxyacetone phosphate (or glycerone phosphate) from glycolysis is used by the cytosolic enzyme glycerol-3-phosphate dehydrogenase [NAD(+)] to synthesize sn-glycerol 3-phosphate. Second, the mitochondrial outer membrane enzyme glycerol-3-phosphate acyltransferase esterifies an acyl-group to the sn-1 position of sn-glycerol 3-phosphate to form 1-acyl-sn-glycerol 3-phosphate (lysophosphatidic acid or LPA). Third, the enzyme 1-acyl-sn-glycerol-3-phosphate acyltransferase converts LPA into phosphatidic acid (PA or 1,2-diacyl-sn-glycerol 3-phosphate) by esterifying an acyl-group to the sn-2 position of the glycerol backbone. PA is then transferred to the inner mitochondrial membrane to continue cardiolipin synthesis. Fourth, magnesium-dependent phosphatidate cytidylyltransferase catalyzes the conversion of PA into CDP-diacylglycerol. Fifth, CDP-diacylglycerol--glycerol-3-phosphate 3-phosphatidyltransferase synthesizes phosphatidylglycerophosphate (PGP). Sixth, phosphatidylglycerophosphatase and protein-tyrosine phosphatase dephosphorylates PGP to form phosphatidylglycerol (PG). Last, cardiolipin synthase catalyzes the synthesis of cardiolipin by transferring a phosphatidyl group from a second CDP-diacylglycerol to PG. It requires a divalent metal cation cofactor.

Reactions and transport
1. NADH + Dihydroxyacetone phosphate + Hydrogen Ion => NAD + Glycerol 3-phosphate; catalysed by Glycerol-3-phosphate dehydrogenase [NAD(+)], cytoplasmic (Gpdh)
2. Stearoyl-CoA + Glycerol 3-phosphate => Coenzyme A + LPA(18:0/0:0); catalysed by BcDNA.GH07066 (mino)
3. Stearoyl-CoA + LPA(18:0/0:0) => Coenzyme A + PA(18:0/18:0); catalysed by 1-acyl-sn-glycerol-3-phosphate acyltransferase (Agpat1)
4. Transport: PA(18:0/18:0) [Mitochondrial Outer Membrane] => PA(18:0/18:0) [Mitochondrial Inner Membrane]
5. Cytidine triphosphate + PA(18:0/18:0) => Pyrophosphate + CDP-DG(18:0/18:0); catalysed by Phosphatidate cytidylyltransferase (CdsA-RA); EC 2.7.7.41
6. CDP-DG(18:0/18:0) + Glycerol 3-phosphate => Cytidine monophosphate + PGP(18:0/18:0); catalysed by CDP-diacylglycerol--glycerol-3-phosphate 3-phosphatidyltransferase (PL D); EC 2.7.8.5
7. Water + PGP(18:0/18:0) => PG(18:0/18:0) + Phosphate; catalysed by Phosphatidylglycerophosphatase and protein-tyrosine phosphatase 1 (PTPMT1)
8. PG(18:0/18:0) + CDP-DG(18:2(9Z,12Z)/20:1(11Z)) => Cytidine monophosphate + CL(18:0/18:0/18:2(9Z,12Z)/20:1(11Z)); catalysed by Probable cardiolipin synthase (CMP-forming) (CLS)

Linked pathways
Glycolysis via Dihydroxyacetone phosphate

Proteins
Phosphatidate cytidylyltransferase (CdsA-RA, B6IDT4); BcDNA.GH07066 (mino, Q9Y137); 1-acyl-sn-glycerol-3-phosphate acyltransferase (Agpat1, Q9VYJ4); Glycerol-3-phosphate dehydrogenase [NAD(+)], cytoplasmic (Gpdh, Q9VML0); CDP-diacylglycerol--glycerol-3-phosphate 3-phosphatidyltransferase (PL D, Q9VE36); Phosphatidylglycerophosphatase and protein-tyrosine phosphatase 1 (PTPMT1, Q9VCI6); Probable cardiolipin synthase (CMP-forming) (CLS, Q9VBN4)

Metabolites
CDP-DG(18:0/18:0); CDP-DG(18:2(9Z,12Z)/20:1(11Z)); CL(18:0/18:0/18:2(9Z,12Z)/20:1(11Z)); Coenzyme A; Cytidine monophosphate; Cytidine triphosphate; Dihydroxyacetone phosphate; Glycerol 3-phosphate; Hydrogen Ion; LPA(18:0/0:0); NAD; NADH; PA(18:0/18:0); PG(18:0/18:0); PGP(18:0/18:0); Phosphate; Pyrophosphate; Stearoyl-CoA; Water

References
PMID 21676256, PMID 22409430, PMID 21985965, PMID 10731132, PMID 12537568, PMID 12537572